A KEGG organism pathway
Organism: Marixanthomonas sp. SCSIO 43207 (Prokaryotes > Bacteria > Bacteroidota > Marixanthomonas) (part 2 of 2)
The steps and any description are KEGG's general ones. This genome's genes are matched to them by orthology.

Further reactions:
- L-Histidine => Hercynine. L-Histidine + 3 S-Adenosyl-L-methionine + H+ <=> Hercynine + 3 S-Adenosyl-L-homocysteine (R01169, EC 2.1.1.44). Catalysed by L-histidine Nalpha-methyltransferase: INR76_02015.
- trans,trans-Farnesyl diphosphate <=> di-trans,poly-cis-Undecaprenyl diphosphate. trans,trans-Farnesyl diphosphate + 8 Isopentenyl diphosphate <=> di-trans,poly-cis-Undecaprenyl diphosphate + 8 Diphosphate (R06447, EC 2.5.1.31). Catalysed by undecaprenyl diphosphate synthase: INR76_02440.
- trans,trans-Farnesyl diphosphate <=> all-trans-Octaprenyl diphosphate. trans,trans-Farnesyl diphosphate + 5 Isopentenyl diphosphate <=> all-trans-Octaprenyl diphosphate + 5 Diphosphate (R09248, EC 2.5.1.90). Catalysed by octaprenyl-diphosphate synthase: INR76_01670.
- S-Farnesyl protein <=> Protein C-terminal S-farnesyl-L-cysteine. S-Farnesyl protein + H2O <=> Protein C-terminal S-farnesyl-L-cysteine + Peptide (R09845, EC 3.4.24.84). Catalysed by STE24 endopeptidase: INR76_13295.
- Acyl-carrier protein + Malonyl-CoA <=> Malonyl-[acyl-carrier protein]. Malonyl-CoA + Acyl-carrier protein <=> CoA + Malonyl-[acyl-carrier protein] (R01626, EC 2.3.1.39). Catalysed by [acyl-carrier-protein] S-malonyltransferase: fabD (INR76_02055).
- Acetyl-CoA <=> Malonyl-CoA. ATP + Acetyl-CoA + HCO3- <=> ADP + Orthophosphate + Malonyl-CoA (R00742, EC 6.4.1.2). Catalysed by acetyl-CoA carboxylase, biotin carboxylase subunit: accC (INR76_04260), accC (INR76_09060); acetyl-CoA carboxylase carboxyl transferase subunit alpha: INR76_08735; acetyl-CoA carboxylase carboxyl transferase subunit beta: INR76_01465; acetyl-CoA carboxylase biotin carboxyl carrier protein: accB (INR76_04255).
- Acetaldehyde <=> Acetate. Acetaldehyde + NAD+ + H2O <=> Acetate + NADH + H+ (R00710, EC 1.2.1.3). Catalysed by aldehyde dehydrogenase (NAD+): INR76_09515.
- Acetate <=> Acetyl-CoA. ATP + Acetate + CoA <=> AMP + Diphosphate + Acetyl-CoA (R00235, EC 6.2.1.1). Catalysed by acetyl-CoA synthetase: acs (INR76_04790).
- Propanoyl-CoA + Acetyl-CoA <=> 2-Methylacetoacetyl-CoA. Propanoyl-CoA + Acetyl-CoA <=> CoA + 2-Methylacetoacetyl-CoA (R00927, EC 2.3.1.16). Catalysed by acetyl-CoA acyltransferase: INR76_09245.
- Acetaldehyde <=> Acetate. Acetaldehyde + NADP+ + H2O <=> Acetate + NADPH + H+ (R00711, EC 1.2.1.-). Catalysed by aldehyde dehydrogenase: INR76_05680.
- Malonyl-CoA <=> Dodecanoyl-[acyl-carrier protein]. Malonyl-CoA + Acetyl-CoA <=> Dodecanoyl-[acyl-carrier protein] (R11671). Catalysed by 3-oxoacyl-[acyl-carrier protein] reductase: INR76_01225, fabG (INR76_02765), fabG (INR76_11400); enoyl-[acyl-carrier protein] reductase I: INR76_13825; [acyl-carrier-protein] S-malonyltransferase: fabD.
- L-Aspartate <=> Oxaloacetate. L-Aspartate + 2-Oxoglutarate <=> Oxaloacetate + L-Glutamate (R00355, EC 2.6.1.1). Catalysed by aspartate aminotransferase: INR76_01085, INR76_01420.
- Oxaloacetate <=> Phosphoenolpyruvate. ATP + Oxaloacetate <=> ADP + Phosphoenolpyruvate + CO2 (R00341, EC 4.1.1.49). Catalysed by phosphoenolpyruvate carboxykinase (ATP): pckA (INR76_05170).
- Pyruvate <=> Phosphoenolpyruvate. ATP + Pyruvate <=> ADP + Phosphoenolpyruvate (R00200, EC 2.7.1.40). Catalysed by pyruvate kinase: pyk (INR76_04480).
- Pyruvate <=> Acetyl-CoA. Pyruvate + CoA + NAD+ <=> Acetyl-CoA + CO2 + NADH + H+ (R00209, EC 1.2.1.104). Catalysed by pyruvate dehydrogenase E1 component subunit alpha: pdhA (INR76_06950); pyruvate dehydrogenase E1 component subunit beta: INR76_01975; dihydrolipoyl dehydrogenase: lpdA; pyruvate dehydrogenase E2 component (dihydrolipoyllysine-residue acetyltransferase): INR76_06955.
- Sinapyl alcohol <=> Syringyl lignin (R03919, EC 1.11.1.21). Catalysed by catalase-peroxidase: katG (INR76_03195).
- 3,4-Dihydroxy-L-phenylalanine <=> Dopamine. 3,4-Dihydroxy-L-phenylalanine <=> Dopamine + CO2 (R02080, EC 4.1.1.28). Catalysed by aromatic-L-amino-acid/L-tryptophan decarboxylase: INR76_06260.
- L-Tyrosine <=> 3-(4-Hydroxyphenyl)pyruvate. L-Tyrosine + 2-Oxoglutarate <=> 3-(4-Hydroxyphenyl)pyruvate + L-Glutamate (R00734, EC 2.6.1.1, 2.6.1.9). Catalysed by aspartate aminotransferase: INR76_01085, INR76_01420; histidinol-phosphate aminotransferase: hisC.
- L-Tyrosine <=> Tyramine. L-Tyrosine <=> Tyramine + CO2 (R00736, EC 4.1.1.28). Catalysed by aromatic-L-amino-acid/L-tryptophan decarboxylase: INR76_06260.
- Coniferyl alcohol <=> Guaiacyl lignin (R02596, EC 1.11.1.21). Catalysed by catalase-peroxidase: katG.
- 4-Coumaryl alcohol <=> p-Hydroxyphenyl lignin (R04007, EC 1.11.1.21). Catalysed by catalase-peroxidase: katG.
- Dimethylallyl diphosphate <=> tRNA containing 6-isopentenyladenosine. Dimethylallyl diphosphate + tRNA adenine <=> Diphosphate + tRNA containing 6-isopentenyladenosine (R01122, EC 2.5.1.75). Catalysed by tRNA dimethylallyltransferase: miaA (INR76_13790).
- L-Valine <=> 3-Methyl-2-oxobutanoic acid. L-Valine + H2O + NAD+ <=> 3-Methyl-2-oxobutanoic acid + Ammonia + NADH + H+ (R01434, EC 1.4.1.9). Catalysed by leucine dehydrogenase: INR76_13060.
- L-Isoleucine <=> (S)-3-Methyl-2-oxopentanoic acid. L-Isoleucine + NAD+ + H2O <=> (S)-3-Methyl-2-oxopentanoic acid + Ammonia + NADH + H+ (R02196, EC 1.4.1.9). Catalysed by leucine dehydrogenase: INR76_13060.
- 2-Oxoglutarate <=> Succinyl-CoA. 2-Oxoglutarate + CoA + NAD+ <=> Succinyl-CoA + CO2 + NADH + H+ (R08549, EC 1.2.1.105). Catalysed by 2-oxoglutarate dehydrogenase E1 component: INR76_02940; dihydrolipoyl dehydrogenase: lpdA; 2-oxoglutarate dehydrogenase E2 component (dihydrolipoamide succinyltransferase): odhB (INR76_02935), INR76_06725, INR76_08600.
- L-Glutamate <=> L-Glutamyl 5-phosphate. ATP + L-Glutamate <=> ADP + L-Glutamyl 5-phosphate (R00239, EC 2.7.2.11). Catalysed by glutamate 5-kinase: proB (INR76_01500).
- Uroporphyrinogen I <=> Coproporphyrinogen I. Uroporphyrinogen I <=> Coproporphyrinogen I + 4 CO2 (R04972, EC 4.1.1.37). Catalysed by uroporphyrinogen decarboxylase: hemE.
- Protoporphyrin <=> Magnesium protoporphyrin. ATP + Protoporphyrin + Magnesium cation + H2O <=> ADP + Orthophosphate + Magnesium protoporphyrin + 2 H+ (R03877, EC 6.6.1.1). Catalysed by magnesium chelatase subunit I: INR76_13210.
- Heme <=> Heme O. Heme + H2O + trans,trans-Farnesyl diphosphate <=> Heme O + Diphosphate (R07411, EC 2.5.1.141). Catalysed by heme o synthase: cyoE (INR76_02560).
- Heme O <=> Heme A. Heme O + H2O + 2 Acceptor <=> Heme A + 2 Reduced acceptor (R07412, EC 1.17.99.9). Catalysed by heme a synthase: INR76_13435.
- 3-Phospho-D-glycerate <=> 3-Phospho-D-glyceroyl phosphate. ATP + 3-Phospho-D-glycerate <=> ADP + 3-Phospho-D-glyceroyl phosphate (R01512, EC 2.7.2.3). Catalysed by phosphoglycerate kinase: INR76_04035.
- 3-Phospho-D-glycerate <=> 3-Phosphonooxypyruvate. 3-Phospho-D-glycerate + NAD+ <=> 3-Phosphonooxypyruvate + NADH + H+ (R01513, EC 1.1.1.95). Catalysed by D-3-phosphoglycerate dehydrogenase / 2-oxoglutarate reductase: INR76_04985, INR76_11590.
- L-Serine <=> Pyruvate. L-Serine <=> Pyruvate + Ammonia (R00220, EC 4.3.1.17). Catalysed by L-serine dehydratase: INR76_09600.
- O-Phospho-L-serine <=> 3-Phosphonooxypyruvate. O-Phospho-L-serine + 2-Oxoglutarate <=> 3-Phosphonooxypyruvate + L-Glutamate (R04173, EC 2.6.1.52). Catalysed by phosphoserine aminotransferase: serC (INR76_11585).
- L-Serine <=> L-Cysteine. L-Serine + Hydrogen sulfide <=> L-Cysteine + H2O (R00891, EC 4.2.1.22). Catalysed by cystathionine beta-synthase: INR76_08310, INR76_11750.
- L-Serine <=> L-Cystathionine. L-Serine + L-Homocysteine <=> L-Cystathionine + H2O (R01290, EC 4.2.1.22). Catalysed by cystathionine beta-synthase: INR76_08310, INR76_11750.
- L-Cystathionine <=> L-Homocysteine. L-Cystathionine + H2O <=> L-Homocysteine + Ammonia + Pyruvate (R01286, EC 4.4.1.13). Catalysed by cysteine-S-conjugate beta-lyase: INR76_03415, INR76_08675.
- 2-Oxo-5-methylthiopentanoic acid <=> Homomethionine. 2-Oxo-5-methylthiopentanoic acid + L-Amino acid <=> Homomethionine + 2-Oxo acid (R08622, EC 2.6.1.-). Catalysed by branched-chain amino acid aminotransferase: INR76_00560, INR76_03070, INR76_12115.
- 2-Phospho-D-glycerate <=> Phosphoenolpyruvate. 2-Phospho-D-glycerate <=> Phosphoenolpyruvate + H2O (R00658, EC 4.2.1.11). Catalysed by enolase 1/2/3: eno (INR76_07330).
- 2-Phospho-D-glycerate <=> 3-Phospho-D-glycerate (R01518, EC 5.4.2.12). Catalysed by 2,3-bisphosphoglycerate-independent phosphoglycerate mutase: INR76_01300.
- Ammonia <=> L-Glutamine. L-Glutamine + H2O <=> L-Glutamate + Ammonia (R00256, EC 3.5.1.2, 6.3.5.5). Catalysed by glutaminase: INR76_11195; carbamoyl-phosphate synthase large subunit: carB; carbamoyl-phosphate synthase small subunit: carA.
- L-Proline <=> (S)-1-Pyrroline-5-carboxylate. L-Proline + NAD+ <=> (S)-1-Pyrroline-5-carboxylate + NADH + H+ (R01248, EC 1.5.1.2). Catalysed by pyrroline-5-carboxylate reductase: proC (INR76_01495).
- L-Proline <=> (S)-1-Pyrroline-5-carboxylate. L-Proline + NADP+ <=> (S)-1-Pyrroline-5-carboxylate + NADPH + H+ (R01251, EC 1.5.1.2). Catalysed by pyrroline-5-carboxylate reductase: proC.
- L-Proline <=> (S)-1-Pyrroline-5-carboxylate. L-Proline + Quinone <=> (S)-1-Pyrroline-5-carboxylate + Hydroquinone (R01253, EC 1.5.5.2). Catalysed by proline dehydrogenase: INR76_11470.
- Links D-Glyceraldehyde and D-Glycerate. D-Glyceraldehyde + NAD+ + H2O <=> D-Glycerate + NADH + H+ (R01752, EC 1.2.1.3). Catalysed by aldehyde dehydrogenase (NAD+): INR76_09515.
- CDP-diacylglycerol <=> Phosphatidylserine. CDP-diacylglycerol + L-Serine <=> CMP + Phosphatidylserine (R01800, EC 2.7.8.8). Catalysed by CDP-diacylglycerol---serine O-phosphatidyltransferase: INR76_00150.
- Phosphatidylserine <=> Phosphatidylethanolamine. Phosphatidylserine <=> Phosphatidylethanolamine + CO2 (R02055, EC 4.1.1.65). Catalysed by phosphatidylserine decarboxylase: INR76_00950.
- Phosphatidate <=> CDP-diacylglycerol. CTP + Phosphatidate <=> Diphosphate + CDP-diacylglycerol (R01799, EC 2.7.7.41). Catalysed by phosphatidate cytidylyltransferase: INR76_00945.
- Phosphatidate <=> 1-Acyl-sn-glycerol 3-phosphate. Phosphatidate + CoA <=> 1-Acyl-sn-glycerol 3-phosphate + Acyl-CoA (R02241, EC 2.3.1.51). Catalysed by 1-acyl-sn-glycerol-3-phosphate acyltransferase: INR76_03530, INR76_03695.
- 1,2-Diacyl-sn-glycerol <=> Phosphatidate. ATP + 1,2-Diacyl-sn-glycerol <=> ADP + Phosphatidate (R02240, EC 2.7.1.107). Catalysed by diacylglycerol kinase (ATP): INR76_10015.
- Phosphatidylcholine <=> (9Z,12Z,15Z)-Octadecatrienoic acid. Phosphatidylcholine + H2O <=> 1-Acyl-sn-glycero-3-phosphocholine + (9Z,12Z,15Z)-Octadecatrienoic acid (R07859, EC 3.1.1.4). Catalysed by phospholipase A1/A2: INR76_12125.
- Phosphatidylcholine <=> (9Z,12Z,15Z)-Octadecatrienoic acid. Phosphatidylcholine + H2O <=> 2-Acyl-sn-glycero-3-phosphocholine + (9Z,12Z,15Z)-Octadecatrienoic acid (R07860, EC 3.1.1.32). Catalysed by phospholipase A1/A2: INR76_12125.
- ADP <=> ATP. ATP + NDP <=> ADP + Nucleoside triphosphate (R00331, EC 2.7.4.6). Catalysed by nucleoside-diphosphate kinase: INR76_13615.
- L-Ornithine <=> L-Glutamate 5-semialdehyde. L-Ornithine + 2-Oxoglutarate <=> L-Glutamate 5-semialdehyde + L-Glutamate (R00667, EC 2.6.1.13). Catalysed by ornithine--oxo-acid transaminase: rocD (INR76_10250).
- L-Glutamate 5-semialdehyde <=> L-Glutamyl 5-phosphate. L-Glutamate 5-semialdehyde + Orthophosphate + NADP+ <=> L-Glutamyl 5-phosphate + NADPH + H+ (R03313, EC 1.2.1.41). Catalysed by glutamate-5-semialdehyde dehydrogenase: INR76_01505.
- sn-Glycerol 3-phosphate <=> Glycerone phosphate. sn-Glycerol 3-phosphate + NAD+ <=> Glycerone phosphate + NADH + H+ (R00842, EC 1.1.1.94). Catalysed by glycerol-3-phosphate dehydrogenase (NAD(P)+): INR76_04280.
- sn-Glycerol 3-phosphate <=> Glycerone phosphate. sn-Glycerol 3-phosphate + NADP+ <=> Glycerone phosphate + NADPH + H+ (R00844, EC 1.1.1.94). Catalysed by glycerol-3-phosphate dehydrogenase (NAD(P)+): INR76_04280.
- D-Ribulose 5-phosphate <=> D-Xylulose 5-phosphate (R01529, EC 5.1.3.1). Catalysed by ribulose-phosphate 3-epimerase: INR76_01520.
- 2-Polyprenyl-6-methoxy-1,4-benzoquinone <=> 2-Polyprenyl-3-methyl-6-methoxy-1,4-benzoquinone. 2-Polyprenyl-6-methoxy-1,4-benzoquinone + S-Adenosyl-L-methionine <=> 2-Polyprenyl-3-methyl-6-methoxy-1,4-benzoquinone + S-Adenosyl-L-homocysteine (R08774). Catalysed by demethylmenaquinone methyltransferase / 2-methoxy-6-polyprenyl-1,4-benzoquinol methylase: ubiE.
- D-Fructose 6-phosphate <=> D-Fructose 1,6-bisphosphate. ATP + D-Fructose 6-phosphate <=> ADP + D-Fructose 1,6-bisphosphate (R00756, EC 2.7.1.11). Catalysed by 6-phosphofructokinase 1: pfkA (INR76_10100).
- D-Fructose 1,6-bisphosphate <=> Glycerone phosphate + D-Glyceraldehyde 3-phosphate (R01068, EC 4.1.2.13). Catalysed by fructose-bisphosphate aldolase, class II: fbaA (INR76_01460).
- D-Glyceraldehyde 3-phosphate <=> Glycerone phosphate (R01015, EC 5.3.1.1). Catalysed by triosephosphate isomerase (TIM): INR76_00840.
- D-Glyceraldehyde 3-phosphate <=> 3-Phospho-D-glyceroyl phosphate. D-Glyceraldehyde 3-phosphate + Orthophosphate + NAD+ <=> 3-Phospho-D-glyceroyl phosphate + NADH + H+ (R01061, EC 1.2.1.12). Catalysed by glyceraldehyde 3-phosphate dehydrogenase (phosphorylating): INR76_00055, gap (INR76_01120), gap (INR76_10105).
- D-Glyceraldehyde 3-phosphate + D-Fructose 6-phosphate <=> D-Erythrose 4-phosphate + D-Xylulose 5-phosphate. D-Fructose 6-phosphate + D-Glyceraldehyde 3-phosphate <=> D-Erythrose 4-phosphate + D-Xylulose 5-phosphate (R01067, EC 2.2.1.1). Catalysed by transketolase: INR76_08710, INR76_08715.
- D-Glyceraldehyde 3-phosphate + Sedoheptulose 7-phosphate <=> D-Xylulose 5-phosphate + D-Ribose 5-phosphate. Sedoheptulose 7-phosphate + D-Glyceraldehyde 3-phosphate <=> D-Ribose 5-phosphate + D-Xylulose 5-phosphate (R01641, EC 2.2.1.1). Catalysed by transketolase: INR76_08710, INR76_08715.
- D-Ribose 5-phosphate <=> 5-Phospho-alpha-D-ribose 1-diphosphate. ATP + D-Ribose 5-phosphate <=> AMP + 5-Phospho-alpha-D-ribose 1-diphosphate (R01049, EC 2.7.6.1). Catalysed by ribose-phosphate pyrophosphokinase: INR76_05455.
- D-Ribose 5-phosphate <=> D-Ribulose 5-phosphate (R01056, EC 5.3.1.6). Catalysed by ribose 5-phosphate isomerase B: rpiB (INR76_04130).
- D-Glyceraldehyde 3-phosphate + Sedoheptulose 7-phosphate <=> D-Erythrose 4-phosphate + D-Fructose 6-phosphate. Sedoheptulose 7-phosphate + D-Glyceraldehyde 3-phosphate <=> D-Erythrose 4-phosphate + D-Fructose 6-phosphate (R08575, EC 2.2.1.2). Catalysed by transaldolase: fsa (INR76_09180).
- D-Fructose 6-phosphate <=> D-Fructose 1,6-bisphosphate. D-Fructose 1,6-bisphosphate + H2O <=> D-Fructose 6-phosphate + Orthophosphate (R00762, EC 3.1.3.11). Catalysed by fructose-1,6-bisphosphatase I: fbp (INR76_04925).
- 2-Oxoadipate <=> Glutaryl-CoA. 2-Oxoadipate + CoA + NAD+ <=> Glutaryl-CoA + CO2 + NADH + H+ (R01933, EC 1.2.1.-). Catalysed by dihydrolipoyl dehydrogenase: lpdA; 2-oxoglutarate dehydrogenase E2 component (dihydrolipoamide succinyltransferase): odhB, INR76_06725, INR76_08600.
- Glutaryl-CoA <=> Crotonoyl-CoA. Glutaryl-CoA + Electron-transferring flavoprotein <=> Crotonoyl-CoA + Reduced electron-transferring flavoprotein + CO2 (R02488, EC 1.3.8.6). Catalysed by glutaryl-CoA dehydrogenase: INR76_03135, INR76_05285.
- Indole <=> L-Tryptophan. L-Serine + Indole <=> L-Tryptophan + H2O (R00674, EC 4.2.1.20). Catalysed by tryptophan synthase alpha chain: INR76_01005; tryptophan synthase beta chain: trpB.
- L-Arginine <=> Agmatine. L-Arginine <=> Agmatine + CO2 (R00566, EC 4.1.1.19). Catalysed by arginine decarboxylase: INR76_06225.
- N1-(3-Aminopropyl)agmatine <=> Spermidine. N1-(3-Aminopropyl)agmatine + H2O <=> Spermidine + Urea (R10347, EC 3.5.3.24). Catalysed by N1-aminopropylagmatine ureohydrolase: speB (INR76_06220).
- Propanoyl-CoA <=> (S)-Methylmalonyl-CoA. ATP + Propanoyl-CoA + HCO3- <=> ADP + Orthophosphate + (S)-Methylmalonyl-CoA (R01859, EC 6.4.1.3). Catalysed by propionyl-CoA carboxylase beta subunit: INR76_09065.
- Isocitrate <=> Oxalosuccinate. Isocitrate + NADP+ <=> Oxalosuccinate + NADPH + H+ (R01899, EC 1.1.1.42). Catalysed by isocitrate dehydrogenase: INR76_08820.
- Oxalosuccinate <=> 2-Oxoglutarate. Oxalosuccinate <=> 2-Oxoglutarate + CO2 (R00268, EC 1.1.1.42). Catalysed by isocitrate dehydrogenase: INR76_08820.
- (S)-Malate <=> Fumarate. (S)-Malate <=> Fumarate + H2O (R01082, EC 4.2.1.2). Catalysed by fumarate hydratase, class II: fumC (INR76_11835).
- alpha-D-Glucose 6-phosphate <=> beta-D-Glucose 6-phosphate (R02739, EC 5.3.1.9). Catalysed by glucose-6-phosphate isomerase: pgi (INR76_10115).
- alpha-D-Glucose 6-phosphate <=> beta-D-Fructose 6-phosphate (R02740, EC 5.3.1.9). Catalysed by glucose-6-phosphate isomerase: pgi.
- alpha-D-Glucose 6-phosphate <=> D-Fructose 6-phosphate (R13199, EC 5.3.1.9). Catalysed by glucose-6-phosphate isomerase: pgi.
- D-Glucose 6-phosphate <=> D-Fructose 6-phosphate (R00771, EC 5.3.1.9). Catalysed by glucose-6-phosphate isomerase: pgi.
- Succinate <=> Succinyl-CoA. ATP + Succinate + CoA <=> ADP + Orthophosphate + Succinyl-CoA (R00405, EC 6.2.1.5). Catalysed by succinyl-CoA synthetase alpha subunit: sucD (INR76_11405); succinyl-CoA synthetase beta subunit: sucC (INR76_13500).
- Succinate <=> Fumarate. Quinone + Succinate <=> Hydroquinone + Fumarate (R02164, EC 1.3.5.1). Catalysed by succinate dehydrogenase flavoprotein subunit: INR76_03215; succinate dehydrogenase iron-sulfur subunit: INR76_03210; succinate dehydrogenase cytochrome b subunit: INR76_03220.
- L-Threonine <=> Glycine. L-Threonine <=> Glycine + Acetaldehyde (R00751, EC 4.1.2.48). Catalysed by threonine aldolase: INR76_11775.
- Links Echinenone and 3'-Hydroxyechinenone. Echinenone + 2 Reduced ferredoxin + H+ + Oxygen <=> 3'-Hydroxyechinenone + 2 Oxidized ferredoxin + H2O (R07561, EC 1.14.15.24). Catalysed by beta-carotene 3-hydroxylase: INR76_12940.
- Links 3'-Hydroxyechinenone and Adonixanthin. 3'-Hydroxyechinenone + 2 Reduced ferredoxin + H+ + Oxygen <=> Adonixanthin + 2 Oxidized ferredoxin + H2O (R07569, EC 1.14.15.24). Catalysed by beta-carotene 3-hydroxylase: INR76_12940.
- Echinenone <=> 3-Hydroxyechinenone. Echinenone + 2 Reduced ferredoxin + H+ + Oxygen <=> 3-Hydroxyechinenone + 2 Oxidized ferredoxin + H2O (R07562, EC 1.14.15.24). Catalysed by beta-carotene 3-hydroxylase: INR76_12940.
- 3-Hydroxyechinenone <=> Adonixanthin. 3-Hydroxyechinenone + 2 Reduced ferredoxin + H+ + Oxygen <=> Adonixanthin + 2 Oxidized ferredoxin + H2O (R07570, EC 1.14.15.24). Catalysed by beta-carotene 3-hydroxylase: INR76_12940.
- Fe-coproporphyrin III <=> Coproporphyrin III. Fe-coproporphyrin III + 2 H+ <=> Coproporphyrin III + Fe2+ (R11329, EC 4.99.1.9). Catalysed by protoporphyrin/coproporphyrin ferrochelatase: hemH.
- Aminofructose 6-phosphate <=> Iminoerythrose 4-phosphate. Aminofructose 6-phosphate + D-Ribose 5-phosphate <=> Iminoerythrose 4-phosphate + Sedoheptulose 7-phosphate (R06590, EC 2.2.1.1). Catalysed by transketolase: INR76_08710, INR76_08715.
- AMP <=> ADP. ATP + AMP <=> 2 ADP (R00127, EC 2.7.4.3). Catalysed by adenylate kinase: INR76_07060.
- IMP <=> 1-(5'-Phosphoribosyl)-5-formamido-4-imidazolecarboxamide. IMP + H2O <=> 1-(5'-Phosphoribosyl)-5-formamido-4-imidazolecarboxamide (R01127, EC 3.5.4.10). Catalysed by phosphoribosylaminoimidazolecarboxamide formyltransferase / IMP cyclohydrolase: purH (INR76_02280).
- IMP <=> Xanthosine 5'-phosphate. IMP + NAD+ + H2O <=> Xanthosine 5'-phosphate + NADH + H+ (R01130, EC 1.1.1.205). Catalysed by IMP dehydrogenase: guaB (INR76_13005).
- Xanthosine 5'-phosphate <=> Xanthosine. Xanthosine 5'-phosphate + H2O <=> Xanthosine + Orthophosphate (R02719, EC 3.1.3.5). Catalysed by 5'/3'-nucleotidase: surE (INR76_02150).
- Xanthosine <=> Xanthine. Xanthosine + Orthophosphate <=> Xanthine + alpha-D-Ribose 1-phosphate (R02297, EC 2.4.2.1). Catalysed by purine-nucleoside phosphorylase: INR76_06315.
- L-Asparagine <=> L-Aspartate. L-Asparagine + H2O <=> L-Aspartate + Ammonia (R00485, EC 3.5.1.1). Catalysed by L-asparaginase: INR76_02910; L-asparaginase / beta-aspartyl-peptidase: INR76_04420.
- Sulfate <=> Adenylyl sulfate. ATP + Sulfate <=> Diphosphate + Adenylyl sulfate (R00529, EC 2.7.7.4). Catalysed by sulfate adenylyltransferase subunit 1: INR76_09840; sulfate adenylyltransferase subunit 2: cysD (INR76_09835).
- L-Asparagine <=> L-Aspartate. ATP + L-Aspartate + L-Glutamine + H2O <=> AMP + Diphosphate + L-Asparagine + L-Glutamate (R00578, EC 6.3.5.4). Catalysed by asparagine synthase (glutamine-hydrolysing): asnB (INR76_00225), INR76_00245, INR76_00330, asnB (INR76_09715).
- Ethanol <=> Acetaldehyde. Ethanol + NADP+ <=> Acetaldehyde + NADPH + H+ (R00746, EC 1.1.1.2). Catalysed by alcohol dehydrogenase (NADP+): INR76_10315.
- 5-Phosphoribosylamine <=> 5-Phospho-alpha-D-ribose 1-diphosphate. 5-Phosphoribosylamine + Diphosphate + L-Glutamate <=> L-Glutamine + 5-Phospho-alpha-D-ribose 1-diphosphate + H2O (R01072, EC 2.4.2.14). Catalysed by amidophosphoribosyltransferase: INR76_04525.
- L-Leucine <=> 4-Methyl-2-oxopentanoate. L-Leucine + H2O + NAD+ <=> 4-Methyl-2-oxopentanoate + Ammonia + NADH + H+ (R01088, EC 1.4.1.9). Catalysed by leucine dehydrogenase: INR76_13060.
- L-Leucine <=> 4-Methyl-2-oxopentanoate. L-Leucine + 2-Oxoglutarate <=> 4-Methyl-2-oxopentanoate + L-Glutamate (R01090, EC 2.6.1.42). Catalysed by branched-chain amino acid aminotransferase: INR76_00560, INR76_03070, INR76_12115.
- N-Acetylornithine <=> N-Acetyl-L-glutamate 5-semialdehyde. N-Acetylornithine + 2-Oxoglutarate <=> N-Acetyl-L-glutamate 5-semialdehyde + L-Glutamate (R02283, EC 2.6.1.11). Catalysed by acetylornithine/N-succinyldiaminopimelate aminotransferase: INR76_13325.
- (S)-3-Hydroxybutanoyl-CoA <=> Crotonoyl-CoA. (S)-3-Hydroxybutanoyl-CoA <=> Crotonoyl-CoA + H2O (R03026, EC 4.2.1.150). Catalysed by short-chain-enoyl-CoA hydratase: INR76_03560.
- 5-Phosphoribosylamine <=> 5'-Phosphoribosylglycinamide. ATP + 5-Phosphoribosylamine + Glycine <=> ADP + Orthophosphate + 5'-Phosphoribosylglycinamide (R04144, EC 6.3.4.13). Catalysed by phosphoribosylamine---glycine ligase: purD (INR76_03885).
- 5'-Phosphoribosylglycinamide <=> 5'-Phosphoribosyl-N-formylglycinamide. 10-Formyltetrahydrofolate + 5'-Phosphoribosylglycinamide <=> Tetrahydrofolate + 5'-Phosphoribosyl-N-formylglycinamide (R04325, EC 2.1.2.2). Catalysed by phosphoribosylglycinamide formyltransferase 1: INR76_04505.
- 5'-Phosphoribosyl-N-formylglycinamide <=> 2-(Formamido)-N1-(5'-phosphoribosyl)acetamidine. ATP + 5'-Phosphoribosyl-N-formylglycinamide + L-Glutamine + H2O <=> ADP + Orthophosphate + 2-(Formamido)-N1-(5'-phosphoribosyl)acetamidine + L-Glutamate (R04463, EC 6.3.5.3). Catalysed by phosphoribosylformylglycinamidine synthase: purL (INR76_09280).
- 2-(Formamido)-N1-(5'-phosphoribosyl)acetamidine <=> Aminoimidazole ribotide. ATP + 2-(Formamido)-N1-(5'-phosphoribosyl)acetamidine <=> ADP + Orthophosphate + Aminoimidazole ribotide (R04208, EC 6.3.3.1). Catalysed by phosphoribosylformylglycinamidine cyclo-ligase: INR76_00660.
- Aminoimidazole ribotide <=> 5-Carboxyamino-1-(5-phospho-D-ribosyl)imidazole. ATP + Aminoimidazole ribotide + HCO3- <=> ADP + Orthophosphate + 5-Carboxyamino-1-(5-phospho-D-ribosyl)imidazole (R07404, EC 6.3.4.18). Catalysed by 5-(carboxyamino)imidazole ribonucleotide synthase: purK (INR76_07050).
- 5-Carboxyamino-1-(5-phospho-D-ribosyl)imidazole <=> 1-(5-Phospho-D-ribosyl)-5-amino-4-imidazolecarboxylate (R07405, EC 5.4.99.18). Catalysed by 5-(carboxyamino)imidazole ribonucleotide mutase: purE (INR76_07045).
- 1-(5-Phospho-D-ribosyl)-5-amino-4-imidazolecarboxylate <=> 1-(5'-Phosphoribosyl)-5-amino-4-(N-succinocarboxamide)-imidazole. ATP + 1-(5-Phospho-D-ribosyl)-5-amino-4-imidazolecarboxylate + L-Aspartate <=> ADP + Orthophosphate + 1-(5'-Phosphoribosyl)-5-amino-4-(N-succinocarboxamide)-imidazole (R04591, EC 6.3.2.6). Catalysed by phosphoribosylaminoimidazole-succinocarboxamide synthase: INR76_12340.
- 1-(5'-Phosphoribosyl)-5-amino-4-(N-succinocarboxamide)-imidazole <=> 1-(5'-Phosphoribosyl)-5-amino-4-imidazolecarboxamide. 1-(5'-Phosphoribosyl)-5-amino-4-(N-succinocarboxamide)-imidazole <=> Fumarate + 1-(5'-Phosphoribosyl)-5-amino-4-imidazolecarboxamide (R04559, EC 4.3.2.2). Catalysed by adenylosuccinate lyase: purB (INR76_09475).
- 1-(5'-Phosphoribosyl)-5-amino-4-imidazolecarboxamide <=> 1-(5'-Phosphoribosyl)-5-formamido-4-imidazolecarboxamide. 10-Formyltetrahydrofolate + 1-(5'-Phosphoribosyl)-5-amino-4-imidazolecarboxamide <=> Tetrahydrofolate + 1-(5'-Phosphoribosyl)-5-formamido-4-imidazolecarboxamide (R04560, EC 2.1.2.3). Catalysed by phosphoribosylaminoimidazolecarboxamide formyltransferase / IMP cyclohydrolase: purH.
- 5'-Phosphoribosylglycinamide <=> 5'-Phosphoribosyl-N-formylglycinamide. Formate + ATP + 5'-Phosphoribosylglycinamide <=> ADP + Orthophosphate + 5'-Phosphoribosyl-N-formylglycinamide (R06974, EC 6.3.1.21). Catalysed by phosphoribosylglycinamide formyltransferase 2: purT (INR76_01425).
- 2-Octaprenyl-6-methoxy-1,4-benzoquinone <=> 2-Octaprenyl-3-methyl-6-methoxy-1,4-benzoquinone. 2-Octaprenyl-6-methoxy-1,4-benzoquinone + S-Adenosyl-L-methionine <=> 2-Octaprenyl-3-methyl-6-methoxy-1,4-benzoquinone + S-Adenosyl-L-homocysteine (R04990). Catalysed by demethylmenaquinone methyltransferase / 2-methoxy-6-polyprenyl-1,4-benzoquinol methylase: ubiE.
- (S)-3-Methyl-2-oxopentanoic acid + Enzyme N6-(lipoyl)lysine <=> [Dihydrolipoyllysine-residue (2-methylpropanoyl)transferase] S-(2-methylbutanoyl)dihydrolipoyllysine + CO2 (R04225, EC 1.2.4.4). Catalysed by 2-oxoisovalerate dehydrogenase E1 component: INR76_06730, INR76_10630.
- Prephytoene diphosphate <=> all-trans-Phytoene + Diphosphate (R07270, EC 2.5.1.32). Catalysed by 15-cis-phytoene synthase: INR76_12935.
- Enzyme N6-(dihydrolipoyl)lysine + NAD+ <=> Enzyme N6-(lipoyl)lysine + NADH + H+ (R07618, EC 1.8.1.4). Catalysed by dihydrolipoyl dehydrogenase: lpdA.

The pathway described above: Biosynthesis of secondary metabolites - Marixanthomonas sp. SCSIO 43207
KEGG pathway marx01110

Modules complete in this genome:
- Tryptophan biosynthesis, chorismate => tryptophan (M00023)
- C10-C20 isoprenoid biosynthesis, bacteria (M00364)
- Histidine biosynthesis, PRPP => histidine (M00026)
- Heme biosynthesis, plants and bacteria, glutamate => heme (M00121)
- Lycopene biosynthesis, geranylgeranyl-PP => lycopene (M00097)
- dTDP-L-Rha biosynthesis, Glc-1P => dTDP-L-Rha (M00793)
